Exchange and demand reactions in Synechococcus sp. CC9311
Subsystem of KBase model GCF_000014585.1, a genome-scale metabolic model of Synechococcus sp. CC9311. It holds 57 reactions.

Boundary reactions, extracellular space, leaves the system: CO2; Gly-Gln; Gly-Tyr; Gly-Phe; Amylotriose; ala-L-asp-L; Gly-Cys; Gly-Leu; ala-L-glu-L; L-Aspartate; Nitrate; D-Mannose; Hg2+; gly-glu-L; met-L-ala-L; L-Lactate; Maltose; Nitrite; Ala-His; Gly-Met; Cys-Gly; Maltohexaose; Urea; ala-L-Thr-L; 4-Hydroxy-benzylalcohol; Ala-Gln; Cd2+; gly-pro-L; L-alanylglycine; Ala-Leu; BIOT; gly-asn-L; L-Glutamate; gly-asp-L; Pb; L-Proline.

Boundary reactions, extracellular space, both ways: Fe2+; Co2+; Zn2+; Mg; Cl-; Mn2+; fe3; D-Glucose; NH3; Na+; Phosphate; Ca2+; K+; O2; H+; H2O; Cu2+; Sulfate.

Boundary reactions, cytosol, leaves the system: glycogen(n-1); S-Adenosyl-4-methylthio-2-oxobutanoate; Biomass.